SRR9206184.asm1 (Gibbons-Lab/2021_microbiome_course_data): Cholesterol degradation
Organism: an organism or community that the file does not name
29 reactions and 2 genes.
The model file names no subsystems; reactions are grouped by the subsystem or pathway that their identifiers have in BiGG, VMH, KEGG or MetaCyc, so a group may be only a fragment of its pathway.

- Chsterol c + NAD+ → Cholest-4-en-3-one + H+ + NADH in the cytosol. MNXR19104, encoded by k141_74_25.
- Cholest-4-en-3-one + NADH + O2 → H+ + H2O + 26-Hydroxycholest-4-en-3-one + NAD+ in the cytosol. MNXR19061, no gene assigned.
- 26-Hydroxycholest-4-en-3-one + NAD+ → H+ + NADH + 26-Oxocholest-4-en-3-one in the cytosol. CYP2, no gene assigned.
- H+ + NADH + O2 + 26-Oxocholest-4-en-3-one → 26-Carboxycholest-4-en-3-one + H2O + NAD+ in the cytosol. CYP3, no gene assigned.
- ATP + 26-Carboxycholest-4-en-3-one + CoA + 3 H+ → ADP + CoA-cholest-4-en-3-one C8 side chain + Phosphate in the cytosol. MNXR86378, no gene assigned.
- CoA-cholest-4-en-3-one C8 side chain + FAD → CoA-24-ene-cholest-4-en-3-one C8 side chain + FADH2 in the cytosol. MNXR87732, no gene assigned.
- CoA-24-ene-cholest-4-en-3-one C8 side chain + H2O ⇌ CoA-24-hydroxy-cholest-4-en-3-one C8 side chain in the cytosol. ECHA191, no gene assigned.
- CoA-24-hydroxy-cholest-4-en-3-one C8 side chain + NAD+ → H+ + NADH + CoA-24-one-cholest-4-en-3-one C8 side chain in the cytosol. FADB2, no gene assigned.
- CoA + CoA-24-one-cholest-4-en-3-one C8 side chain → CoA-cholest-4-en-3-one C5 side chain + Propanoyl-CoA in the cytosol. MNXR76950, no gene assigned.
- CoA-cholest-4-en-3-one C5 side chain + FAD → CoA-22-ene-cholest-4-en-3-one C5 side chain + FADH2 in the cytosol. MNXR87732, no gene assigned.
- CoA-22-ene-cholest-4-en-3-one C5 side chain + H2O ⇌ CoA-22-hydroxy-cholest-4-en-3-one C5 side chain in the cytosol. ECHA192, no gene assigned.
- CoA-22-hydroxy-cholest-4-en-3-one C5 side chain + NAD+ → H+ + NADH + CoA-22-one-cholest-4-en-3-one C5 side chain in the cytosol. FADB3, no gene assigned.
- CoA + CoA-22-one-cholest-4-en-3-one C5 side chain → Acetyl-CoA + CoA-cholest-4-en-3-one C3 side chain in the cytosol. MNXR22325, no gene assigned.
- CoA-cholest-4-en-3-one C3 side chain + FAD + H+ → CoA-20-ene-cholest-4-en-3-one C5 side chain + FADH2 in the cytosol. MNXR87738, no gene assigned.
- CoA-20-ene-cholest-4-en-3-one C5 side chain + H2O ⇌ CoA-20-hydroxy-cholest-4-en-3-one C5 side chain in the cytosol. ECHA193, no gene assigned.
- CoA-20-hydroxy-cholest-4-en-3-one C5 side chain → Androst-4-ene-3,17-dione + 4 H+ + Propanoyl-CoA in the cytosol. MNXR76960, no gene assigned.
- Androst-4-ene-3,17-dione + NAD+ → Androsta-1,4-diene-3,17-dione + H+ + NADH in the cytosol. MNXR85993, no gene assigned.
- Androsta-1,4-diene-3,17-dione + H+ + NADH + O2 → 9alpha-Hydroxyandrosta-1,4-diene-3,17-dione + H2O + NAD+ in the cytosol. R09860, no gene assigned.
- 9alpha-Hydroxyandrosta-1,4-diene-3,17-dione → Secophenol in the cytosol. MNXR19078, no gene assigned.
- Secophenol + Reduced FMN + O2 → 3,4-Dihydroxy-9,10-secoandrosta-1,3,5(10)-triene-9,17-dione + FMN C17H19N4O9P + H2O in the cytosol. MNXR75761, no gene assigned.
- 3,4-Dihydroxy-9,10-secoandrosta-1,3,5(10)-triene-9,17-dione + O2 → 9,10-disecoandrosta-1(10),2-dien-4-oate in the cytosol. R04597, no gene assigned.
- 9,10-disecoandrosta-1(10),2-dien-4-oate + H2O → (2Z,4Z)-2-Hydroxyhexa-2,4-dienoic acid + 3-[(3aS,4S,7aS)-7a-Methyl-1,5-dioxo-octahydro-1H-inden-4-yl]propanoic acid in the cytosol. MNXR76953, no gene assigned.
- H2O + (2Z,4Z)-2-Hydroxyhexa-2,4-dienoic acid → 4-Hydroxy-2-oxohexanoic acid + H+ in the cytosol. R09960, no gene assigned.
- ATP + CoA + 3 H+ + 3-[(3aS,4S,7aS)-7a-Methyl-1,5-dioxo-octahydro-1H-inden-4-yl]propanoic acid → AMP + 3-[(3aS,4S,7aS)-7a-Methyl-1,5-dioxo-octahydro-1H-inden-4-yl]propanoyl-CoA; + Diphosphate in the cytosol. MNXR22341, encoded by k141_130_123.
- H+ + 3-[(3aS,4S,7aS)-7a-Methyl-1,5-dioxo-octahydro-1H-inden-4-yl]propanoyl-CoA; + NADH → 5-hydroxy-3-[(3aS,4S,5R,7aS)-7a-methyl-1,5-dioxo-octahydro-1H-inden-4-yl]propanoyl-CoA + NAD+ in the cytosol. HIPB, no gene assigned.
- 5-hydroxy-3-[(3aS,4S,5R,7aS)-7a-methyl-1,5-dioxo-octahydro-1H-inden-4-yl]propanoyl-CoA + FAD → FADH2 + (2E)-3-[(3aS,4S,5R,7aS)-5-hydroxy-7a-methyl-1-oxo-octahydro-1H-inden-4-yl]prop-2-enoyl-CoA in the cytosol. MNXR87739, no gene assigned.
- H2O + (2E)-3-[(3aS,4S,5R,7aS)-5-hydroxy-7a-methyl-1-oxo-octahydro-1H-inden-4-yl]prop-2-enoyl-CoA → 3-[(3aS,4S,5R,7aS)-5-hydroxy-7a-methyl-1-oxo-octahydro-1H-inden-4-yl]-3-hydroxypropanoyl-CoA in the cytosol. MNXR84970, no gene assigned.
- 3-[(3aS,4S,5R,7aS)-5-hydroxy-7a-methyl-1-oxo-octahydro-1H-inden-4-yl]-3-hydroxypropanoyl-CoA + NAD+ → H+ + 3-[(3aS,4S,5R,7aS)-5-hydroxy-7a-methyl-1-oxo-octahydro-1H-inden-4-yl]-3-oxopropanoyl-CoA + NADH in the cytosol. MNXR22345, no gene assigned.
- H2O + 3-[(3aS,4S,5R,7aS)-5-hydroxy-7a-methyl-1-oxo-octahydro-1H-inden-4-yl]-3-oxopropanoyl-CoA → Acetyl-CoA + 3-[(3aS,4S,5R,7aS)-5-hydroxy-7a-methyl-1-oxo-octahydro-1H-indene-4-carboxylate in the cytosol. HIAA, no gene assigned.